Exchange/demand reaction in Bacillus cereus BAG5X1 1
Subsystem of AGORA2 Bacillus cereus BAG5X1 1, a genome-scale metabolic model of Bacillus cereus BAG5X1 1, version 2.01. It holds 198 reactions and 133 genes.

reaction | equation | compartment | EC | gene rule | PMID
DM_atp_c_: Demand for ATP, Cytosolic | ATP + H2O → ADP + H+ + phosphate | cytosol | - | - | -
dreplication: DNA replication | → DNA replication | cytosol | - | (IEE_RS08700 or IEE_RS14590 or IEE_RS18260) and (IEE_RS09415 or IEE_RS27335) and (IEE_RS00025 or IEE_RS13385) and unknown genes and (IEE_RS00030 or WP_002016481.1) and (IEE_RS27000 or IEE_RS25440) and (IEE_RS00010 or WP_033714071.1) and (WP_002199333.1 or IEE_RS05855) and IEE_RS04425 and (WP_002111604.1 or IEE_RS07015) and (IEE_RS15360 or WP_002200681.1 or IEE_RS00110 or WP_002113227.1) and IEE_RS07980 and (IEE_RS08160 or WP_050552579.1 or WP_002111378.1) and IEE_RS07010 and IEE_RS27040 and IEE_RS05705 and (WP_002198682.1 or IEE_RS00005) and IEE_RS24170 and IEE_RS04555 and IEE_RS24165 and IEE_RS08085 and IEE_RS09410 | -
pbiosynthesis: Protein biosynthesis | → Protein biosynthesis | cytosol | - | IEE_RS25165 and IEE_RS24100 and IEE_RS25130 and IEE_RS25255 and IEE_RS00115 and IEE_RS25050 and (IEE_RS20065 or IEE_RS10290) and IEE_RS25005 and IEE_RS05710 and IEE_RS25085 and IEE_RS08125 and IEE_RS24975 and IEE_RS25170 and (IEE_RS04040 or IEE_RS02000) and IEE_RS00130 and (WP_002160723.1 or IEE_RS07990) and IEE_RS25195 and IEE_RS05330 and IEE_RS05130 and (IEE_RS07835 or IEE_RS15305) and IEE_RS25065 and IEE_RS25150 and IEE_RS25100 and IEE_RS08190 and IEE_RS04640 and IEE_RS05140 and IEE_RS04170 and IEE_RS25120 and IEE_RS08285 and IEE_RS08105 and IEE_RS04580 and IEE_RS25080 and IEE_RS25140 and IEE_RS05065 and IEE_RS25125 and (WP_002107305.1 or IEE_RS27210) and IEE_RS05780 and IEE_RS25060 and unknown gene and IEE_RS00830 and IEE_RS25070 and IEE_RS04645 and IEE_RS25135 and unknown gene and IEE_RS25015 and IEE_RS24105 and IEE_RS25115 and IEE_RS00035 and IEE_RS25245 and unknown gene and (IEE_RS15280 or IEE_RS05335) and IEE_RS03620 and IEE_RS27075 and IEE_RS04650 and IEE_RS05400 and IEE_RS26965 and IEE_RS24980 and IEE_RS25145 and IEE_RS27280 and IEE_RS24095 and (IEE_RS15325 or IEE_RS00680) and IEE_RS04575 and IEE_RS25055 and IEE_RS00105 and IEE_RS25205 and IEE_RS25075 and IEE_RS05995 and IEE_RS25090 and IEE_RS25200 and IEE_RS25020 and IEE_RS07695 and IEE_RS08035 and IEE_RS25110 and IEE_RS25095 and IEE_RS25025 and IEE_RS25105 and (IEE_RS14550 or IEE_RS04565) | -
rtranscription: RNA transcription | → RNA transcription | cytosol | - | (IEE_RS08080 or WP_002199538.1 or WP_002113302.1) and IEE_RS00170 and unknown gene and IEE_RS00165 and IEE_RS08245 and (WP_000764062.1 or IEE_RS05860) and unknown gene and IEE_RS25185 and IEE_RS18120 and (IEE_RS00040 or WP_002089963.1) and IEE_RS08120 and IEE_RS25010 and IEE_RS25180 | -
Boundary reactions, cytosol, leaves the system: 2-(Hydroxymethyl)phenol; 4-Hydroxy-benzyl alcohol; 5-deoxyribose; 5-Methylthio-D-ribose; S-Adenosyl-4-methylthio-2-oxobutanoate; Hydroquinone; Sodium; Biotin; 5-Deoxyadenosine; teichuronic acid (GlcA + GalNac, 45 repeating unit); [ThiS protein].
Boundary reactions, cytosol, both ways: 4,5-dihydroxy-2,3-pentanedione; Produced biomass; Peptidoglycan polymer (n-1 subunits); Sulfur; Thiocarboxy-[ThiS protein].
Boundary reactions, extracellular space, both ways: 2-Hydroxyphenylacetate; 2-Oxobutanoate; 4-Aminobutanoate; 5-Aminosalicylic Acid (Mesalamine); 5-Fluorouracil; 7-Aminoclonazepam; chenodeoxycholate; Tyr-194 of apo-glycogenin protein (primer for glycogen synthesis); Acetate; N-Acetyl-5-Aminosalicylic Acid; Acetoacetate; Acetaldehyde; N-acetyl-D-glucosamine; N-Acetylisoniazid; (R)-Acetoin; Adenosine; Adenosylcobalamin; D-alanine; L-alanine; L-alanyl-L-aspartate; L-alanyl-L-glutamine; L-alanyl-L-glutamate; L-alanylglycine; L-alanyl-L-histidine; L-alanyl-L-leucine; L-alanyl-L-threonine; 7-Amino Nitrozepam; L-arabinose; Arbutin; L-arginine; Arsenobetaine; L-asparagine; arsenite; arsenate; L-aspartate; (R)-3-hydroxybutyrate; R R 2 3 Butanediol; Biotin; Butyrate; benzoate; Benzamide; calcium(2+); Cadmium; cellobiose; L-cysteinylglycine; Chloramphenicol; Choline; Cholate; Citrate; Chloride; Carbon dioxide; Co2+; crotonobetaine; Cu2+; L-cysteine; Clonazepam; deoxycholic acid; Dextrin; Gemcitabine; 2,2-Difluorodeoxyuridine; glycochenodeoxycholate; 2-deoxy-D-ribose; Ethanol; 5-Fluorocytosine; Fe2+; Fe3+; Ferrichrome; Folate; Formate; D-Fructose; galactitol; D-Glucosamine; gamma-butyrobetaine; glycolaldehyde; glycocholate; D-glucose; D-gluconate; L-glutamine; L-glutamate; Glycine; Glycyl-L-asparagine; Glycyl-L-aspartate; glycine betaine; Glycerol; Glycerol 3-phosphate; Gly-Cys; Glycyl-L-glutamine; Glycyl-L-glutamate; glycogen, structure 2 (glycogenin-1,6-{7[1,4-Glc], 4[1,4-Glc]}); glycogen, structure 4 (glycogenin-1,6-{2[1,4-Glc], [1,4-Glc]}); glycogen, structure 5 (glycogenin-2[1,4-Glc]); Glycylleucine; Glycyl-L-methionine; Glycylphenylalanine; Glycylproline; Glycyl-L-tyrosine; proton; Water; Hydrogen sulfide; Hg2+; L-histidine; Hypoxanthine; L-isoleucine; Isoniazid; potassium; Kestose (2 fru, 1 glc inulin-type fructo-oligosaccharide); Kestopentaose (4 fru, 1 glc inulin-type fructo-oligosaccharide); Kestotetraose (3 fru, 1 glc inulin-type fructo-oligosaccharide); D-lactate; L-lactate; L-leucine; L-lysine; Maltose; Maltohexaose; maltotriose; D-Mannose; mannotriose (beta-1,4); methanol; D-Methionine; L-methionine; L-methionyl-L-alanine; L-methionine-R-sulfoxide; L-Methionine Sulfoxide; magnesium; Mn2+; D-Mannitol; Molybdate; Menaquinone 7; Menaquinone 8; Sodium; Nicotinate; Nitrosochloramphenicol; Ammonium; Nitrite; Nitrazepam, Benzalin, Neozepam; O2; Ornithine; Orotate; oxalate(2-); Lead; L-phenylalanine; Protoheme; hydrogenphosphate; Pimelate; (R)-Pantothenate; Diphosphate; L-proline; Putrescine; Pyruvate; R406.
Boundary reactions, extracellular space, both ways: R788 (Fostamatinib); D-ribose; Riboflavin; Salicin; D-glucitol; D-serine; L-serine; sulfate; Spermidine; starch, structure 1 (1,6-{7[1,4-Glc], 4[1,4-Glc]}); starch, structure 2 (1,6-{2[1,4-Glc], [1,4-Glc]}); Stachyose; Succinate; Sucrose; Taurine; taurocholate; taurochenodeoxycholate; Taurodeoxycholic acid; Thiamin; L-threonine; Trehalose; L-tryptophan; thiosulfate(2-); L-tyrosine; uracil; L-valine; Xanthine; Zinc.